One subsystem of Generic genome-scale metabolic model of Homo sapiens (QuantitativeBiology/ai-hackathon-humangem), a genome-scale metabolic model of Homo sapiens: 4018 reactions and 538 genes (part 11 of 22).

- 20-CoA-20-oxo-LTB4 [cytosol] ⇌ 20-CoA-20-oxo-LTB4 [endoplasmic reticulum]. transport of 20-CoA-20-oxo-LTB4 (cytosol to endoplasmic reticulum), no gene assigned.
- 10,11-dihydro-LTB4-CoA [cytosol] → 10,11-dihydro-LTB4-CoA [mitochondria]. transport of 10,11-dihydro-LTB4-CoA (cytosol to mitochondria), no gene assigned.
- 10,11-dihydro-LTB4-CoA [cytosol] → 10,11-dihydro-LTB4-CoA [peroxisome]. transport of 10,11-dihydro-LTB4-CoA (cytosol to peroxisome), no gene assigned.
- 10,11-dihydro-LTB4-CoA [cytosol] → 10,11-dihydro-LTB4-CoA [endoplasmic reticulum]. transport of 10,11-dihydro-LTB4-CoA (cytosol to endoplasmic reticulum), no gene assigned.
- 10,11-dihydro-12-epi-LTB4 [cytosol] ⇌ 10,11-dihydro-12-epi-LTB4 [peroxisome]. transport of 10,11-dihydro-12-epi-LTB4 (cytosol to peroxisome), no gene assigned.
- 10,11-dihydro-12-epi-LTB4 [cytosol] ⇌ 10,11-dihydro-12-epi-LTB4 [mitochondria]. transport of 10,11-dihydro-12-epi-LTB4 (cytosol to mitochondria), no gene assigned.
- GDP [cytosol] ⇌ GDP [Golgi apparatus]. Transport of Guanosine-5'-Diphosphate (EC 2.1.2.10), no gene assigned.
- (S)-Glycerate [cytosol] → (S)-Glycerate [extracellular]. Secretion of L-Glycerate (EC 1.2.3.5), no gene assigned. PMID 9604805.
- (2E)-hexadecenoyl-CoA [cytosol] ⇌ (2E)-hexadecenoyl-CoA [peroxisome]. transport of trans-hexadec-2-enoyl-CoA, no gene assigned.
- (R)-mevalonate [cytosol] ⇌ (R)-mevalonate [peroxisome]. transport of (R)-mevalonate (cytosol to peroxisome), encoded by SLC16A1. PMID 17180682.
- HMG-CoA [cytosol] ⇌ HMG-CoA [peroxisome]. hydroxymethylglutaryl-CoA reversible peroxisomal transport, no gene assigned. PMID 14713247.
- 4-hydroxy-all-trans-retinoate [cytosol] ⇌ 4-hydroxy-all-trans-retinoate [nucleus]. 4-Hydroxyretinoic Acid Transport, Nuclear, no gene assigned. PMID 1503811.
- H+ [cytosol] ⇌ H+ [endoplasmic reticulum]. H Transporter, Endoplasmic Reticulum, no gene assigned.
- H+ [cytosol] ⇌ H+ [peroxisome]. H Transporter, Peroxisome, no gene assigned.
- hypoxanthine [lysosome] ⇌ hypoxanthine [cytosol]. Hypoxanthine Faciliated Transport from Lysosome, encoded by SLC29A3. PMID 12838422, 15701636, 2925670.
- hypoxanthine [cytosol] ⇌ hypoxanthine [extracellular]. transport of hypoxanthine (cytosol to extracellular), encoded by SLC29A2. PMID 12838422, 168203, 3728675, 8438778, 12006583, 14747464, 16595656, 17187757, 17279066, 6778226, 7479738, 7419607, 1260500.
- hypoxanthine [cytosol] → hypoxanthine [peroxisome]. transport of hypoxanthine (cytosol to peroxisome), encoded by PXMP2. PMID 19352492. PXMP2 forms a non-selective pore in the peroxisomal membrane; Pxmp2-/- mice keep part of this permeability (PMID:19352492)
- inosine [lysosome] ⇌ inosine [cytosol]. Transport of Inosine, Faciliated, Lysosomal, encoded by SLC29A3. PMID 12838422, 15701636, 2925670.
- adenosine [cytosol] + inosine [extracellular] ⇌ adenosine [extracellular] + inosine [cytosol]. transport of adenosine and inosine (cytosol to extracellular) (EC 2.3.1.85), no gene assigned. PMID 1550832, 8438778.
- adenosine [extracellular] + Na+ [extracellular] → adenosine [cytosol] + Na+ [cytosol]. transport of adenosine (cytosol to extracellular), encoded by SLC28A2 or SLC28A1 or SLC28A3. PMID 12856181, 10772724.
- adenosine [cytosol] ⇌ adenosine [mitochondria]. transport of adenosine (cytosol to mitochondria), encoded by SLC29A1. PMID 12838422, 12006583, 14747464, 16595656, 17187757, 17279066, 7479738.
- adenosine [cytosol] ⇌ adenosine [extracellular]. transport of adenosine (cytosol to extracellular), encoded by SLC29A1 or SLC29A4 or SLC29A2. PMID 12838422, 12006583, 14747464, 16595656, 17187757, 17279066, 7479738.
- adenosine [extracellular] + 2 Na+ [extracellular] → adenosine [cytosol] + 2 Na+ [cytosol]. transport of adenosine (cytosol to extracellular), encoded by SLC28A3. PMID 12856181.
- adenosine [cytosol] ⇌ adenosine [lysosome]. transport of adenosine (cytosol to lysosome), encoded by SLC29A3.
- adenosine [extracellular] + H+ [extracellular] ⇌ adenosine [cytosol] + H+ [cytosol]. Adenosine Transport Cnt3, encoded by SLC29A4 or SLC28A3.
- inosine [cytosol] ⇌ inosine [extracellular]. transport of inosine (cytosol to extracellular), encoded by SLC29A1 or SLC29A2. PMID 12838422, 12006583, 14747464, 16595656, 17187757, 17279066, 7479738.
- inosine [extracellular] + Na+ [extracellular] → inosine [cytosol] + Na+ [cytosol]. transport of inosine (cytosol to extracellular), encoded by SLC28A2 or SLC28A3. PMID 12856181, 10772724.
- inosine [cytosol] ⇌ inosine [mitochondria]. transport of inosine (cytosol to mitochondria), encoded by SLC29A1.
- H+ [extracellular] + inosine [extracellular] ⇌ H+ [cytosol] + inosine [cytosol]. Inosine Transport in via Proton Symport, Reversible, encoded by SLC28A3.
- inosine [extracellular] + 2 Na+ [extracellular] → inosine [cytosol] + 2 Na+ [cytosol]. transport of inosine (cytosol to extracellular), encoded by SLC28A3. PMID 12856181.
- isopentenyl-pPP [endoplasmic reticulum] ⇌ isopentenyl-pPP [cytosol]. Isopentenyl Diphosphate Transport, Endoplasmatic Reticulum (EC 5.3.3.2), no gene assigned. PMID 11111079.
- isopentenyl-pPP [cytosol] ⇌ isopentenyl-pPP [peroxisome]. transport of isopentenyl-pPP (cytosol to peroxisome), encoded by PXMP2. PMID 19352492. PXMP2 forms a non-selective pore in the peroxisomal membrane; Pxmp2-/- mice keep part of this permeability (PMID:19352492)
- lactose [Golgi apparatus] → lactose [extracellular]. Lactose Transport from Golgi to Extracellular (Via Vesicle) (EC 1.14.13.9), no gene assigned.
- 2-lysolecithin pool [extracellular] ⇌ 2-lysolecithin pool [cytosol]. Lysophosphatidylcholine Transport, no gene assigned. PMID 9430701.
- 2-lysolecithin pool [cytosol] ⇌ 2-lysolecithin pool [endoplasmic reticulum]. transport of 2-lysolecithin pool (cytosol to endoplasmic reticulum), no gene assigned.
- 1-acylglycerol-3P pool [extracellular] ⇌ 1-acylglycerol-3P pool [cytosol]. Monoacylglycerol 2 Transport (EC 1.2.1.5), no gene assigned. PMID 10344773.
- Na+ [extracellular] ⇌ Na+ [cytosol]. Sodium Transport (Uniport), encoded by SCN1A or SCN2A or SCN3A or SCN4A or SCN5A or SCN7A or SCN8A or SCN9A or SCN10A or SCN11A or HCN1 or HCN4 or TPCN1 or TPCN2 or NALCN or (SCNN1A and SCNN1B and SCNN1G) or SCNN1D. PMID 10893432, 11024018, 11034615, 12679487, 12748858, 1372904, 15546855, 2490366, 7537337, 7789985, 8063771, 8559252, 8806637, 9341168, 22573384, 26772908.
- Na+ [cytosol] + NH4+ [extracellular] ⇌ Na+ [extracellular] + NH4+ [cytosol]. Sodium/Ammonium Proton Antiporter, encoded by SLC9A3 or SLC9A1 or SLC9A2. PMID 10444453, 12845533, 2536298, 2581505, 7631746, 8199403, 8595899.
- H+ [extracellular] + NH4+ [cytosol] ⇌ H+ [cytosol] + NH4+ [extracellular]. Transport of Ammonium ion via Proton Antiport (EC 2.7.4.6), encoded by RHAG or RHBG. PMID 10444453, 11024028, 12920597, 1417776, 14966114, 15284342, 8595899.
- NH4+ [cytosol] ⇌ NH4+ [nucleus]. Transport of Ammonium ion, Nuclear, no gene assigned.
- NH4+ [cytosol] ⇌ NH4+ [peroxisome]. Transport of Ammonium ion, Peroxisomal (EC 2.7.4.6), no gene assigned.
- octanoyl-CoA [cytosol] ⇌ octanoyl-CoA [peroxisome]. Fatty Acid Intracellular Transport, no gene assigned.
- 4-oxo-all-trans-retinoate [cytosol] ⇌ 4-oxo-all-trans-retinoate [nucleus]. 4-Oxo-Retinoic Acid Transport, Nuclear, no gene assigned. PMID 1503811.
- 4-oxo-13-cis-retinoate [cytosol] ⇌ 4-oxo-13-cis-retinoate [nucleus]. 13-Cis-4-Oxo-Retinoic Acid Transport, Nuclear, no gene assigned. PMID 1503811.
- oxalate [peroxisome] → oxalate [cytosol]. Oxalate Transport Out of Peroxisome (EC 4.1.1.23), encoded by PXMP2. PMID 15240345, 19352492. PXMP2 forms a non-selective pore in the peroxisomal membrane; Pxmp2-/- mice keep part of this permeability (PMID:19352492)
- HMG-CoA [cytosol] ⇌ HMG-CoA [mitochondria]. transport of HMG-CoA (cytosol to mitochondria), no gene assigned.
- phosphatidate-LD-TAG pool [cytosol] ⇌ phosphatidate-LD-TAG pool [endoplasmic reticulum]. Phosphatidate Scramblase, no gene assigned. PMID 10856717.
- phosphatidate-LD-TAG pool [cytosol] ⇌ phosphatidate-LD-TAG pool [Golgi apparatus]. Phosphatidate Scramblase, no gene assigned. PMID 10856717.
- phosphatidate-LD-TAG pool [cytosol] ⇌ phosphatidate-LD-TAG pool [nucleus]. transport of phosphatidate-LD-TAG pool (cytosol to nucleus), no gene assigned. PMID 29937227, 32530796. Lipid with no transporter: the outer nuclear membrane is continuous with the ER and joins the inner nuclear membrane at the nuclear pores, so the lipid reaches the nuclear envelope and inner nuclear membrane by lateral diffusion in this continuous membrane (PMID:29937227, PMID:32530796).
- ATP [cytosol] + H2O [cytosol] + PC-LD pool [mitochondria] → ADP [cytosol] + H+ [cytosol] + PC-LD pool [cytosol] + Pi [cytosol]. Phosphatidylcholine Flippase (EC 7.6.2.1), encoded by ATP10A. PMID 10856717, 11353404.
- PC-LD pool [cytosol] ⇌ PC-LD pool [endoplasmic reticulum]. transport of PC-LD pool (cytosol to endoplasmic reticulum), encoded by PCTP.
- ATP [cytosol] + H2O [cytosol] + PC-LD pool [cytosol] → ADP [cytosol] + H+ [cytosol] + PC-LD pool [extracellular] + Pi [cytosol]. transport of PC-LD pool (cytosol to extracellular), encoded by ABCB4 or ABCA1. PMID 16858612.
- PC-LD pool [cytosol] ⇌ PC-LD pool [Golgi apparatus]. transport of PC-LD pool (cytosol to Golgi apparatus), no gene assigned.
- PC-LD pool [cytosol] → PC-LD pool [extracellular]. Transport of Phosphatidylcholine, no gene assigned. https://books.google.se/books/about/Advanced_Nutrition_and_Human_Metabolism.html?id=6CBrPX8oIX8C Sareen S. Gropper, jack L. Smith, James L. Groff (2009) Wadaworth cengage learning, Advanced nutrition and human metabolism, 5th edition, page 142-148.
- PC-LD pool [cytosol] ⇌ PC-LD pool [nucleus]. transport of PC-LD pool (cytosol to nucleus), no gene assigned. PMID 29937227, 32530796. Lipid with no transporter: the outer nuclear membrane is continuous with the ER and joins the inner nuclear membrane at the nuclear pores, so the lipid reaches the nuclear envelope and inner nuclear membrane by lateral diffusion in this continuous membrane (PMID:29937227, PMID:32530796).
- 5beta-cholestan-3alpha,7alpha,12alpha-triol [cytosol] ⇌ 5beta-cholestan-3alpha,7alpha,12alpha-triol [mitochondria]. transport of 5beta-cholestan-3alpha,7alpha,12alpha... (cytosol to mitochondria), no gene assigned. PMID 12543708.
- (3S)-phytanic acid [extracellular] ⇌ (3S)-phytanic acid [cytosol]. Fatty Acid Transport via Diffusion (EC 1.14.99.1), no gene assigned.
- 3alpha,7alpha,12alpha-trihydroxy-5beta-cholestanate [cytosol] ⇌ 3alpha,7alpha,12alpha-trihydroxy-5beta-cholestanate [endoplasmic reticulum]. transport of 3alpha,7alpha,12alpha... (cytosol to endoplasmic reticulum) (EC 6.2.1.7), encoded by SLC27A5 or SLC27A2. PMID 12543708.
- 3alpha,7alpha,12alpha-trihydroxy-5beta-cholestanate [cytosol] ⇌ 3alpha,7alpha,12alpha-trihydroxy-5beta-cholestanate [mitochondria]. 3alpha,7alpha-Dihydroxy-5beta-cholestanate:CoA ligase (AMP-forming) (EC 6.2.1.7), encoded by SLC27A5 or SLC27A2. PMID 12543708.
- 3alpha,7alpha,12alpha-trihydroxy-5beta-cholestanate [mitochondria] ⇌ 3alpha,7alpha,12alpha-trihydroxy-5beta-cholestanate [peroxisome]. Lipid, Flip-Flop Intracellular Transport (EC 2.3.1.21), no gene assigned. PMID 12840657.
- 3alpha,7alpha,12alpha-trihydroxy-5beta-cholestanate [cytosol] ⇌ 3alpha,7alpha,12alpha-trihydroxy-5beta-cholestanate [peroxisome]. transport of 3alpha,7alpha,12alpha-trihydroxy-5beta... (cytosol to peroxisome), no gene assigned.
- Pi [endoplasmic reticulum] ⇌ Pi [cytosol]. Phosphate Transport, Endoplasmic Reticulum, encoded by SLC37A4. PMID 11879177.
- 3alpha,7alpha,12alpha-trihydroxy-5beta-cholestanate [cytosol] + ATP [cytosol] + H2O [cytosol] → 3alpha,7alpha,12alpha-trihydroxy-5beta-cholestanate [peroxisome] + ADP [cytosol] + H+ [cytosol] + Pi [cytosol]. transport of 3alpha,7alpha,12alpha-trihydroxy-5beta... (cytosol to peroxisome), encoded by ABCD3. PMID 17173541.
- Pi [cytosol] ⇌ Pi [peroxisome]. Phosphate Transporter, Peroxisome (EC 2.4.1.198), encoded by PXMP2. PMID 19352492. PXMP2 forms a non-selective pore in the peroxisomal membrane; Pxmp2-/- mice keep part of this permeability (PMID:19352492)
- 25(R)THCA-CoA [cytosol] ⇌ 25(R)THCA-CoA [peroxisome]. transport of 25(R)THCA-CoA (cytosol to peroxisome) (EC 1.14.14.139), encoded by CYP8B1. PMID 12543708.
- 25(R)THCA-CoA [cytosol] ⇌ 25(R)THCA-CoA [endoplasmic reticulum]. transport of 25(R)THCA-CoA (cytosol to endoplasmic reticulum) (EC 1.14.14.139), encoded by CYP8B1. PMID 12543708.
- 25(R)THCA-CoA [endoplasmic reticulum] + ATP [endoplasmic reticulum] + H2O [endoplasmic reticulum] → 25(R)THCA-CoA [peroxisome] + ADP [endoplasmic reticulum] + H+ [endoplasmic reticulum] + Pi [endoplasmic reticulum]. Postulated Transport Reaction, no gene assigned. PMID 12543708, 17034878.
- 2(S)-pristanal [peroxisome] ⇌ 2(S)-pristanal [cytosol]. Transport of Pristanal, Peroxisomal, no gene assigned.
- (2S)-pristanic acid [peroxisome] ⇌ (2S)-pristanic acid [cytosol]. Transport of Pristanic Acid, Peroxisomal (EC 1.13.11.27), no gene assigned.
- ATP [cytosol] + H2O [cytosol] + (2S)-pristanic acid [cytosol] → ADP [cytosol] + H+ [cytosol] + Pi [cytosol] + (2S)-pristanic acid [extracellular]. Transport (ATP-Dependent) into Extracellular Space, no gene assigned. PMID 9831619, 5555776, 23104810.
- cholate [peroxisome] → cholate [cytosol]. transport of cholate (cytosol to peroxisome) (EC 6.2.1.7), encoded by SLC27A5. PMID 12543708.
- 5beta-cholestane-3alpha,7alpha-diol [cytosol] ⇌ 5beta-cholestane-3alpha,7alpha-diol [mitochondria]. transport of 5beta-cholestane-3alpha,7alpha-diol (cytosol to mitochondria), no gene assigned. PMID 12543708.
- pyridoxamine-phosphate [cytosol] ⇌ pyridoxamine-phosphate [mitochondria]. Pyridoxamine 5'-Phosphate Transport via Diffusion, Mitochondrial, no gene assigned. PMID 6263901, 7174673.
- pyridoxal-phosphate [cytosol] ⇌ pyridoxal-phosphate [mitochondria]. Pyridoxal 5'-Phosphate Transport via Diffusion, Mitochondrial, no gene assigned. PMID 6263901, 7174673.
- 13-cis-retinoate [cytosol] ⇌ 13-cis-retinoate [nucleus]. 13-Cis-Retinoic Acid Transport, Nuclear (EC 2.4.2.2), no gene assigned. PMID 1503811.
- 3alpha,7alpha-dihydroxy-5beta-cholestanate [cytosol] ⇌ 3alpha,7alpha-dihydroxy-5beta-cholestanate [mitochondria]. transport of 3alpha,7alpha-dihydroxy-5beta-cholestanate (cytosol to mitochondria) (EC 2.3.1.176, 2.3.1.16), encoded by ACAA1 or HADHB or MYO5B or ACAA2. PMID 12543708.
- 3alpha,7alpha-dihydroxy-5beta-cholestanate [mitochondria] ⇌ 3alpha,7alpha-dihydroxy-5beta-cholestanate [peroxisome]. Lipid, Flip-Flop Intracellular Transport (EC 4.1.1.34), no gene assigned. PMID 12840657.
- 3alpha,7alpha-dihydroxy-5beta-cholestanate [cytosol] ⇌ 3alpha,7alpha-dihydroxy-5beta-cholestanate [endoplasmic reticulum]. transport of 3alpha,7alpha-dihydroxy-5beta-cholestanate (cytosol to endoplasmic reticulum), no gene assigned. PMID 12543708.
- 3alpha,7alpha-dihydroxy-5beta-cholestanate [cytosol] + ATP [cytosol] + H2O [cytosol] → 3alpha,7alpha-dihydroxy-5beta-cholestanate [peroxisome] + ADP [cytosol] + H+ [cytosol] + Pi [cytosol]. transport of 3alpha,7alpha-dihydroxy-5beta-cholestanate (cytosol to peroxisome), encoded by ABCD3. PMID 17173541.
- retinyl-ester [cytosol] → retinyl-ester [extracellular]. Fatty Acid Retinol Efflux, no gene assigned. PMID 1503811.
- 25(R)DHCA-CoA [cytosol] ⇌ 25(R)DHCA-CoA [peroxisome]. transport of 25(R)DHCA-CoA (cytosol to peroxisome), no gene assigned. PMID 12543708.
- 25(R)DHCA-CoA [endoplasmic reticulum] + 2 ATP [endoplasmic reticulum] + 2 H2O [endoplasmic reticulum] → 25(R)DHCA-CoA [peroxisome] + 2 ADP [endoplasmic reticulum] + 2 H+ [endoplasmic reticulum] + 2 Pi [endoplasmic reticulum]. transport of 25(R)DHCA-CoA (endoplasmic reticulum to peroxisome), no gene assigned. PMID 12543708, 17034878.
- fatty acid 9-cis-retinol [cytosol] → fatty acid 9-cis-retinol [extracellular]. Fatty Acid Retinol Efflux (9-Cis), no gene assigned. PMID 1503811.
- Protein-Linked Serine Or Threonine Residue (O-Glycosylation Site) [Golgi apparatus] ⇌ Protein-Linked Serine Or Threonine Residue (O-Glycosylation Site) [lysosome]. Ser/Thr Transport (from Golgi to Lysosome), no gene assigned. PMID 10811962, 11161786.
- chenodeoxycholoyl-CoA [cytosol] ⇌ chenodeoxycholoyl-CoA [peroxisome]. transport of chenodeoxycholoyl-CoA (cytosol to peroxisome), no gene assigned. PMID 10884298, 6469982.
- chenodeoxycholoyl-CoA [cytosol] ⇌ chenodeoxycholoyl-CoA [endoplasmic reticulum]. transport of chenodeoxycholoyl-CoA (cytosol to endoplasmic reticulum), no gene assigned. PMID 10884298, 6469982.
- taurochenodeoxycholate [extracellular] ⇌ taurochenodeoxycholate [cytosol]. Bile Acid Intracellular Transport (EC 4.2.1.17), no gene assigned.
- taurochenodeoxycholate [peroxisome] ⇌ taurochenodeoxycholate [cytosol]. Bile Acid Intracellular Transport, no gene assigned.
- 5beta-cholestan-3alpha,7alpha,12alpha,24(S)-tetrol [cytosol] → 5beta-cholestan-3alpha,7alpha,12alpha,24(S)-tetrol [mitochondria]. transport of 5beta-cholestan-3alpha,7alpha,12alpha,24... (cytosol to mitochondria), no gene assigned. PMID 12543708.
- 5beta-cholestan-3alpha,7alpha,24(S)-triol [cytosol] → 5beta-cholestan-3alpha,7alpha,24(S)-triol [mitochondria]. transport of 5beta-cholestan-3alpha,7alpha,24(S)-triol (cytosol to mitochondria), no gene assigned. PMID 12543708.
- tetraHCA [mitochondria] → tetraHCA [cytosol]. transport of tetraHCA (cytosol to mitochondria), no gene assigned. PMID 12543708.
- 3,7,24THCA [mitochondria] → 3,7,24THCA [cytosol]. transport of 3,7,24THCA (cytosol to mitochondria), no gene assigned. PMID 12543708.
- 25(R)TetraHCA-CoA [cytosol] → 25(R)TetraHCA-CoA [peroxisome]. transport of 25(R)TetraHCA-CoA (cytosol to peroxisome), no gene assigned. PMID 12543708.
- 3,7,24THCA-CoA [cytosol] → 3,7,24THCA-CoA [peroxisome]. transport of 3,7,24THCA-CoA (cytosol to peroxisome), no gene assigned. PMID 12543708.
- 26-hydroxycholesterol [cytosol] ⇌ 26-hydroxycholesterol [mitochondria]. transport of 27-hydroxycholesterol (cytosol to mitochondria), no gene assigned.
- 26-hydroxycholesterol [endoplasmic reticulum] ⇌ 26-hydroxycholesterol [mitochondria]. 27 Hydroxy Cholesterol Transport, no gene assigned.
- 5beta-cholestane-3alpha,7alpha,12alpha,26-tetrol [cytosol] ⇌ 5beta-cholestane-3alpha,7alpha,12alpha,26-tetrol [mitochondria]. transport of 5beta-cholestane-3alpha,7alpha,12alpha,2... (cytosol to mitochondria), no gene assigned. PMID 12543708.
- 5beta-cholestane-3alpha,7alpha,26-triol [cytosol] → 5beta-cholestane-3alpha,7alpha,26-triol [mitochondria]. transport of 5beta-cholestane-3alpha,7alpha,26-triol (cytosol to mitochondria), no gene assigned. PMID 12543708.
- 3 H2O [extracellular] + thiamin-PPP [cytosol] → 3 H2O [cytosol] + thiamin-PPP [extracellular]. Thiamine Triphosphate Transport in via Anion Antiport, encoded by SLC19A1. PMID 10542220, 14770311.
- (5Z,8Z,11Z,14Z,17Z)-eicosapentaenoyl-CoA [cytosol] ⇌ (5Z,8Z,11Z,14Z,17Z)-eicosapentaenoyl-CoA [peroxisome]. Fatty Acid Intracellular Transport, no gene assigned.
- 5beta-cholestan-3alpha,7alpha,12alpha-triol [cytosol] ⇌ 5beta-cholestan-3alpha,7alpha,12alpha-triol [endoplasmic reticulum]. transport of 5beta-cholestan-3alpha,7alpha,1... (cytosol to endoplasmic reticulum), no gene assigned.
- 5beta-cholestane-3alpha,7alpha-diol [cytosol] ⇌ 5beta-cholestane-3alpha,7alpha-diol [endoplasmic reticulum]. Lipid, Flip-Flop Intracellular Transport, no gene assigned. PMID 12840657.
- 7alpha,12alpha-dihydroxycholest-4-en-3-one [mitochondria] ⇌ 7alpha,12alpha-dihydroxycholest-4-en-3-one [endoplasmic reticulum]. Lipid, Flip-Flop Intracellular Transport, no gene assigned. PMID 12840657.
- 7alpha,12alpha-dihydroxycholest-4-en-3-one [endoplasmic reticulum] + ATP [endoplasmic reticulum] + H2O [endoplasmic reticulum] → 7alpha,12alpha-dihydroxycholest-4-en-3-one [cytosol] + ADP [endoplasmic reticulum] + H+ [endoplasmic reticulum] + Pi [endoplasmic reticulum]. transport of 7alpha,12alpha-dihydroxycholest-4-en-3-one (cytosol to endoplasmic reticulum), no gene assigned. PMID 12543708.
- 7alpha,12alpha-dihydroxycholest-4-en-3-one [cytosol] ⇌ 7alpha,12alpha-dihydroxycholest-4-en-3-one [endoplasmic reticulum]. transport of 7alpha,12alpha-dihydroxycholest-4-en-3-one (cytosol to endoplasmic reticulum), no gene assigned. PMID 12543708.
- 7alpha,12alpha-dihydroxycholest-4-en-3-one [cytosol] + ATP [cytosol] + H2O [cytosol] → 7alpha,12alpha-dihydroxycholest-4-en-3-one [extracellular] + ADP [cytosol] + H+ [cytosol] + Pi [cytosol]. Transport of 7Alpha, 12Alpha-Dihydroxycholest-4-En-3-One, Active Transport, encoded by ABCB11 or ABCC3 or ABCC11. PMID 19498215.
- cholesterol-ester pool [extracellular] ⇌ cholesterol-ester pool [cytosol]. Cholesterol Ester Transporter, no gene assigned. PMID 12840657.
- Cholesterol Ester [extracellular] ⇌ Cholesterol Ester [cytosol]. Cholesterol Ester Transporter, no gene assigned. PMID 12840657.
- cholest-5-ene-3beta,7alpha,24(S)-triol [endoplasmic reticulum] ⇌ cholest-5-ene-3beta,7alpha,24(S)-triol [cytosol]. 24 Trihydroxy Cholesterol Transport (EC 6.2.1.7), no gene assigned.
- cholest-5-ene-3beta,7alpha,24(S)-triol [cytosol] ⇌ cholest-5-ene-3beta,7alpha,24(S)-triol [extracellular]. 24 Trihydroxy Cholesterol Transport (EC 6.2.1.7), no gene assigned.
- cholest-5-ene-3beta,7alpha,25-triol [endoplasmic reticulum] ⇌ cholest-5-ene-3beta,7alpha,25-triol [cytosol]. 25 Trihydroxy Cholesterol Transport (EC 6.2.1.7), no gene assigned.
- cholest-5-ene-3beta,7alpha,25-triol [cytosol] ⇌ cholest-5-ene-3beta,7alpha,25-triol [extracellular]. 25 Trihydroxy Cholesterol Transport (EC 6.2.1.7), no gene assigned.
- chenodiol [cytosol] ⇌ chenodiol [endoplasmic reticulum]. transport of chenodiol (cytosol to endoplasmic reticulum), no gene assigned. PMID 15975683.
- Na+ [extracellular] + taurocholate [extracellular] → Na+ [cytosol] + taurocholate [cytosol]. transport of taurocholate (cytosol to extracellular), encoded by SLC10A1. PMID 6469982.
- cholest-5-ene-3beta,7alpha,27-triol [endoplasmic reticulum] ⇌ cholest-5-ene-3beta,7alpha,27-triol [cytosol]. 27 Trihydroxy Cholesterol Transport, no gene assigned.
- cholest-5-ene-3beta,7alpha,27-triol [cytosol] ⇌ cholest-5-ene-3beta,7alpha,27-triol [extracellular]. 27 Trihydroxy Cholesterol Transport, no gene assigned.
- cholesterol-STAR [cytosol] ⇌ cholesterol-STAR [mitochondria]. transport of cholesterol-STAR (cytosol to mitochondria), no gene assigned.
- isocaproic-aldehyde [mitochondria] → isocaproic-aldehyde [cytosol]. transport of isocaproic-aldehyde (cytosol to mitochondria), no gene assigned.
- isocaproic-aldehyde [cytosol] ⇌ isocaproic-aldehyde [endoplasmic reticulum]. 4-Methylpentanal Transport, Endoplasmatic Reticulum, no gene assigned. PMID 8428987.
- isocaproic-aldehyde [cytosol] ⇌ isocaproic-aldehyde [extracellular]. transport of isocaproic-aldehyde (cytosol to extracellular), no gene assigned.
- pregnenolone [cytosol] ⇌ pregnenolone [mitochondria]. transport of pregnenolone (cytosol to mitochondria), no gene assigned.
- pregnenolone [cytosol] ⇌ pregnenolone [endoplasmic reticulum]. transport of pregnenolone (cytosol to endoplasmic reticulum), no gene assigned.
- 11-deoxycortisol [cytosol] → 11-deoxycortisol [mitochondria]. transport of 11-deoxycortisol (cytosol to mitochondria), no gene assigned. PMID 15583024.
- cortisol [cytosol] ⇌ cortisol [mitochondria]. transport of cortisol (cytosol to mitochondria), no gene assigned.
- cortisol [cytosol] ⇌ cortisol [endoplasmic reticulum]. transport of cortisol (cytosol to endoplasmic reticulum), no gene assigned.
- 11-deoxycorticosterone [cytosol] → 11-deoxycorticosterone [mitochondria]. transport of 11-deoxycorticosterone (cytosol to mitochondria), no gene assigned. PMID 15583024.
- aldosterone [mitochondria] → aldosterone [cytosol]. transport of aldosterone (cytosol to mitochondria), no gene assigned.
- aldosterone [cytosol] ⇌ aldosterone [extracellular]. transport of aldosterone (cytosol to extracellular), no gene assigned.
- estrone [cytosol] ⇌ estrone [endoplasmic reticulum]. transport of estrone (cytosol to endoplasmic reticulum), no gene assigned.
- estrone [cytosol] ⇌ estrone [lysosome]. transport of estrone (cytosol to lysosome), no gene assigned.
- estrone-2,3-quinone [cytosol] ⇌ estrone-2,3-quinone [mitochondria]. transport of estrone-2,3-quinone (cytosol to mitochondria), no gene assigned.
- estrone-2,3-quinone [cytosol] ⇌ estrone-2,3-quinone [endoplasmic reticulum]. transport of estrone-2,3-quinone (cytosol to endoplasmic reticulum), no gene assigned.
- estrone-2,3-quinone [cytosol] ⇌ estrone-2,3-quinone [peroxisome]. transport of estrone-2,3-quinone (cytosol to peroxisome), no gene assigned.
- estrone-3,4-quinone [cytosol] ⇌ estrone-3,4-quinone [mitochondria]. transport of estrone-3,4-quinone (cytosol to mitochondria), no gene assigned.
- estrone-3,4-quinone [cytosol] ⇌ estrone-3,4-quinone [endoplasmic reticulum]. transport of estrone-3,4-quinone (cytosol to endoplasmic reticulum), no gene assigned.
- estrone-3,4-quinone [cytosol] ⇌ estrone-3,4-quinone [peroxisome]. transport of estrone-3,4-quinone (cytosol to peroxisome), no gene assigned.
- 4-hydroxy-17beta-estradiol [cytosol] ⇌ 4-hydroxy-17beta-estradiol [lysosome]. transport of 4-hydroxy-17beta-estradiol (cytosol to lysosome), no gene assigned.
- 17beta-estradiol-3,4-semiquinone [cytosol] ⇌ 17beta-estradiol-3,4-semiquinone [lysosome]. transport of 17beta-estradiol-3,4-semiquinone (cytosol to lysosome), no gene assigned.
- 17beta-estradiol-3,4-quinone [cytosol] ⇌ 17beta-estradiol-3,4-quinone [endoplasmic reticulum]. transport of 17beta-estradiol-3,4-quinone (cytosol to endoplasmic reticulum), no gene assigned.
- 17beta-estradiol-3,4-quinone [cytosol] ⇌ 17beta-estradiol-3,4-quinone [peroxisome]. transport of 17beta-estradiol-3,4-quinone (cytosol to peroxisome), no gene assigned.
- 17beta-estradiol-3,4-quinone [cytosol] + H+ [inner mitochondria] → 17beta-estradiol-3,4-quinone [mitochondria] + H+ [mitochondria]. transport of 17beta-estradiol-3,4-quinone (cytosol to mitochondria), no gene assigned.
- 17beta-estradiol-2,3-semiquinone [cytosol] ⇌ 17beta-estradiol-2,3-semiquinone [lysosome]. transport of 17beta-estradiol-2,3-semiquinone (cytosol to lysosome), no gene assigned.
- 17beta-estradiol-2,3-quinone [cytosol] ⇌ 17beta-estradiol-2,3-quinone [endoplasmic reticulum]. transport of 17beta-estradiol-2,3-quinone (cytosol to endoplasmic reticulum), no gene assigned.
- 17beta-estradiol-2,3-quinone [cytosol] ⇌ 17beta-estradiol-2,3-quinone [peroxisome]. transport of 17beta-estradiol-2,3-quinone (cytosol to peroxisome), no gene assigned.
- 17beta-estradiol-2,3-quinone [cytosol] ⇌ 17beta-estradiol-2,3-quinone [mitochondria]. transport of 17beta-estradiol-2,3-quinone (cytosol to mitochondria), no gene assigned.
- acetone [mitochondria] ⇌ acetone [cytosol]. transport of acetone (mitochondria to cytosol), no gene assigned.
- acetone [extracellular] ⇌ acetone [cytosol]. transport of acetone (cytosol to extracellular), no gene assigned.
- arachidonate [lysosome] → arachidonate [endoplasmic reticulum]. Transport Reaction, no gene assigned. PMID 11023036, 12739169, 12856180, 12883891, 1554704, 18021224, 4553030, 793184, 8725559, 8781017.
- palmitate [lysosome] → palmitate [endoplasmic reticulum]. Transport Reaction, no gene assigned. PMID 11023036, 12739169, 12856180, 12883891, 1554704, 18021224, 4553030, 793184, 8725559, 8781017.
- stearidonic acid [lysosome] → stearidonic acid [endoplasmic reticulum]. transport of stearidonic acid (lysosome to endoplasmic reticulum), encoded by SLC27A5. PMID 11023036, 12739169, 12856180, 12883891, 1554704, 18021224, 4553030, 793184, 8725559, 8781017.
- linoleate [lysosome] → linoleate [endoplasmic reticulum]. Vesicular Transport, no gene assigned. PMID 11023036, 12739169, 12856180, 12883891, 1554704, 18021224, 4553030, 793184, 8725559, 8781017.
- lanosterol [endoplasmic reticulum] → lanosterol [peroxisome]. Postulated Transport Reaction, no gene assigned. PMID 11023036, 12739169, 12856180, 12883891, 1554704, 18021224, 4553030, 793184, 8725559, 8781017.
- choloyl-CoA [endoplasmic reticulum] ⇌ choloyl-CoA [cytosol]. Postulated Transport Reaction, no gene assigned. PMID 10884298, 6469982.
- 3alpha,7alpha-dihydroxy-5beta-cholest-24-enoyl-CoA [mitochondria] ⇌ 3alpha,7alpha-dihydroxy-5beta-cholest-24-enoyl-CoA [cytosol]. Postulated Transport Reaction, no gene assigned. PMID 10884298, 6469982.
- gamma-linolenate [lysosome] → gamma-linolenate [endoplasmic reticulum]. Vesicular Transport (EC 3.1.1.13), no gene assigned. PMID 11023036, 12739169, 12856180, 12883891, 1554704, 18021224, 4553030, 793184, 8725559, 8781017.
- oleate [lysosome] → oleate [endoplasmic reticulum]. Vesicular Transport (EC 3.1.1.13), no gene assigned. PMID 11023036, 12739169, 12856180, 12883891, 1554704, 18021224, 4553030, 793184, 8725559, 8781017.
- palmitolate [lysosome] → palmitolate [endoplasmic reticulum]. Vesicular Transport (EC 3.1.1.13), no gene assigned. PMID 11023036, 12739169, 12856180, 12883891, 1554704, 18021224, 4553030, 793184, 8725559, 8781017.
- linolenate [lysosome] → linolenate [endoplasmic reticulum]. Vesicular Transport, no gene assigned. PMID 11023036, 12739169, 12856180, 12883891, 1554704, 18021224, 4553030, 793184, 8725559, 8781017.
- dihomo-gamma-linolenate [lysosome] → dihomo-gamma-linolenate [endoplasmic reticulum]. Vesicular Transport, no gene assigned. PMID 11023036, 12739169, 12856180, 12883891, 1554704, 18021224, 4553030, 793184, 8725559, 8781017.
- formaldehyde [extracellular] ⇌ formaldehyde [cytosol]. transport of formaldehyde (cytosol to extracellular), no gene assigned.
- formaldehyde [cytosol] ⇌ formaldehyde [peroxisome]. transport of formaldehyde (cytosol to peroxisome), no gene assigned.
- formaldehyde [cytosol] ⇌ formaldehyde [lysosome]. transport of formaldehyde (cytosol to lysosome), no gene assigned.
- formaldehyde [cytosol] ⇌ formaldehyde [mitochondria]. transport of formaldehyde (cytosol to mitochondria), no gene assigned.
- Pi [cytosol] → Pi [extracellular]. Facilitated Diffusion (EC 4.2.1.1), encoded by XPR1. PMID 10938543, 11493685, 12713833, 12747791, 14640555, 17259996, 17504134, 17826101, 7011879, 7672338.
- thioredoxin [cytosol] → thioredoxin [mitochondria]. Active Transport (EC 3.4.19.9), no gene assigned. PMID 12930836, 16288981, 911815.
- palmitoleoyl-CoA [cytosol] ⇌ palmitoleoyl-CoA [mitochondria]. Postulated Transport Reaction (EC 2.3.1.86), no gene assigned.
- GSH [cytosol] → GSH [extracellular]. Utilized Transport (EC 1.8.1.9), no gene assigned. PMID 15845416.
- ATP [cytosol] + H2O [cytosol] + Gm4-Pool [cytosol] → ADP [cytosol] + H+ [cytosol] + Pi [cytosol] + Gm4-Pool [extracellular]. ATP-Binding Cassette (ABC) Tcdb:3.A.1.211.1 (EC 1.3.1.27), encoded by ABCA1. PMID 16858612.
- (6Z,9Z,12Z,15Z,18Z)-tetracosapentaenoyl-CoA [cytosol] ⇌ (6Z,9Z,12Z,15Z,18Z)-tetracosapentaenoyl-CoA [peroxisome]. transport of (6Z,9Z,12Z,15Z,18Z)-tetracosapentaenoyl-CoA (cytosol to peroxisome), encoded by ABCD1.
- (4Z,7Z,10Z,13Z,16Z)-docosapentaenoyl-CoA [cytosol] ⇌ (4Z,7Z,10Z,13Z,16Z)-docosapentaenoyl-CoA [peroxisome]. transport of (4Z,7Z,10Z,13Z,16Z)-docosapentaenoyl-CoA (cytosol to peroxisome), no gene assigned.
- gamma-linolenoyl-CoA [cytosol] ⇌ gamma-linolenoyl-CoA [endoplasmic reticulum]. Utilized Transport, no gene assigned. PMID 10049700, 10574970, 11389679, 11557028, 11564694, 12824232, 12930836, 14574404, 16288981, 911815.
- dihomo-gamma-linolenoyl-CoA [cytosol] ⇌ dihomo-gamma-linolenoyl-CoA [endoplasmic reticulum]. Utilized Transport, no gene assigned. PMID 10049700, 10574970, 11389679, 11557028, 11564694, 12824232, 12930836, 14574404, 16288981, 911815.
- (6Z,9Z,12Z,15Z,18Z,21Z)-tetracosahexaenoyl-CoA [cytosol] ⇌ (6Z,9Z,12Z,15Z,18Z,21Z)-tetracosahexaenoyl-CoA [peroxisome]. transport of (6Z,9Z,12Z,15Z,18Z,21Z)... (cytosol to peroxisome), encoded by ABCD1.
- (4Z,7Z,10Z,13Z,16Z,19Z)-docosahexaenoyl-CoA [cytosol] ⇌ (4Z,7Z,10Z,13Z,16Z,19Z)-docosahexaenoyl-CoA [peroxisome]. transport of (4Z,7Z,10Z,13Z,16Z,19Z)-docosahexaenoyl-CoA (cytosol to peroxisome), no gene assigned.
- 5-oxo-EPE [cytosol] ⇌ 5-oxo-EPE [peroxisome]. transport of 5-oxo-EPE (cytosol to peroxisome), no gene assigned.
- leukotriene B5 [cytosol] ⇌ leukotriene B5 [endoplasmic reticulum]. transport of leukotriene B5 (cytosol to endoplasmic reticulum), no gene assigned.
- ATP [cytosol] + H2O [cytosol] + propanoyl-CoA [cytosol] → ADP [cytosol] + H+ [cytosol] + Pi [cytosol] + propanoyl-CoA [peroxisome]. transport of propanoyl-CoA (cytosol to peroxisome), encoded by IDH3G or PDZD4 or ABCD1 or BCAP31. PMID 18619829.
- propanoyl-CoA [cytosol] ⇌ propanoyl-CoA [peroxisome]. transport of propanoyl-CoA (cytosol to peroxisome), no gene assigned.
- (13Z)-eicosenoyl-CoA [cytosol] + ATP [cytosol] + H2O [cytosol] → (13Z)-eicosenoyl-CoA [peroxisome] + ADP [cytosol] + H+ [cytosol] + Pi [cytosol]. transport of (13Z)-eicosenoyl-CoA (cytosol to peroxisome), encoded by IDH3G or PDZD4 or ABCD1 or PNCK or BCAP31. PMID 18619829.
- tricosanoyl-CoA [cytosol] ⇌ tricosanoyl-CoA [peroxisome]. transport of tricosanoyl-CoA (cytosol to peroxisome), encoded by ABCD1.
- (15Z)-tetracosenoyl-CoA [cytosol] → (15Z)-tetracosenoyl-CoA [peroxisome]. transport of (15Z)-tetracosenoyl-CoA (cytosol to peroxisome), encoded by ABCD1.
- 12,15,18,21-tetracosatetraenoyl-CoA [cytosol] ⇌ 12,15,18,21-tetracosatetraenoyl-CoA [peroxisome]. transport of 12,15,18,21-tetracosatetraenoyl-CoA (cytosol to peroxisome), encoded by ABCD1.
- hexacosanoyl-CoA [cytosol] ⇌ hexacosanoyl-CoA [peroxisome]. transport of hexacosanoyl-CoA (cytosol to peroxisome), encoded by ABCD1. PMID 18757502.
- hexacosenoyl-CoA [cytosol] → hexacosenoyl-CoA [peroxisome]. transport of hexacosenoyl-CoA (cytosol to peroxisome), encoded by ABCD1.
- (9Z,12Z,15Z,18Z,21Z)-tetracosapentaenoyl-CoA [cytosol] ⇌ (9Z,12Z,15Z,18Z,21Z)-tetracosapentaenoyl-CoA [peroxisome]. transport of (9Z,12Z,15Z,18Z,21Z)... (cytosol to peroxisome), encoded by ABCD1.
- (9Z,12Z,15Z,18Z)-tetracosatetraenoyl-CoA [cytosol] ⇌ (9Z,12Z,15Z,18Z)-tetracosatetraenoyl-CoA [peroxisome]. transport of (9Z,12Z,15Z,18Z)-tetracosatetraenoyl-CoA (cytosol to peroxisome), encoded by ABCD1.
- acetyl-CoA [cytosol] ⇌ acetyl-CoA [peroxisome]. transport of acetyl-CoA (cytosol to peroxisome), no gene assigned.
- ADP [cytosol] + AMP [peroxisome] ⇌ ADP [peroxisome] + AMP [cytosol]. transport of ADP and AMP (cytosol to peroxisome), encoded by SLC25A17. PMID 12445829, 16756494, 22185573.
- 4(R),8-dimethyl-nonanoyl-CoA [cytosol] ⇌ 4(R),8-dimethyl-nonanoyl-CoA [peroxisome]. transport of 4(R),8-dimethyl-nonanoyl-CoA (cytosol to peroxisome) (EC 1.5.1.10), encoded by SCP2. PMID 1703300.
- 2-methyl-3-oxopropanoate [cytosol] ⇌ 2-methyl-3-oxopropanoate [mitochondria]. transport of 2-methyl-3-oxopropanoate (cytosol to mitochondria), no gene assigned.
- methylmalonate [cytosol] ⇌ methylmalonate [mitochondria]. transport of methylmalonate (cytosol to mitochondria), no gene assigned.
- L-glutamate 5-semialdehyde [cytosol] ⇌ L-glutamate 5-semialdehyde [mitochondria]. transport of L-glutamate 5-semialdehyde (cytosol to mitochondria), no gene assigned.
- sarcosine [cytosol] ⇌ sarcosine [peroxisome]. transport of sarcosine (cytosol to peroxisome), encoded by PXMP2. PMID 19352492. PXMP2 forms a non-selective pore in the peroxisomal membrane; Pxmp2-/- mice keep part of this permeability (PMID:19352492)
- D-lactate [extracellular] + H+ [extracellular] → D-lactate [cytosol] + H+ [cytosol]. transport of D-lactate (cytosol to extracellular), encoded by SLC16A8 or SLC16A6 or SLC16A7 or SLC16A3 or SLC16A1 or SLC16A4 or SLC16A5.
- D-lactate [cytosol] + H+ [cytosol] ⇌ D-lactate [mitochondria] + H+ [mitochondria]. transport of D-lactate (cytosol to mitochondria), encoded by SLC16A1.
- H2O2 [cytosol] ⇌ H2O2 [mitochondria]. transport of H2O2 (cytosol to mitochondria), encoded by AQP8. PMID 22910329.
- H2O2 [cytosol] ⇌ H2O2 [peroxisome]. transport of H2O2 (cytosol to peroxisome), no gene assigned. PMID 31129117, 31672544. No peroxiporin is known in the peroxisomal membrane and PXMP2 is not required; H2O2 crosses it without a known protein (PMID:31129117, human Flp-In T-REx 293 cells).
- 6-phospho-D-gluconate [cytosol] ⇌ 6-phospho-D-gluconate [endoplasmic reticulum]. transport of 6-phospho-D-gluconate (cytosol to endoplasmic reticulum), no gene assigned.
- aminoacetone [mitochondria] → aminoacetone [cytosol]. transport of aminoacetone (cytosol to mitochondria), no gene assigned.
- aminoacetone [extracellular] ⇌ aminoacetone [cytosol]. Assumed Passive Diffusion into Extracellular Space, no gene assigned.

Subsystem: Transport reactions